Pentose phosphate pathway in Escherichia coli str. K-12 substr. MG1655
Subsystem of MODELID_3307911_with_groups (cnapy-org/metabolic-pathway-maps), a genome-scale metabolic model of Escherichia coli str. K-12 substr. MG1655. It holds 10 reactions and 13 genes.
The model file names no subsystems; reactions are grouped by the subsystem or pathway that their identifiers have in BiGG, VMH, KEGG or MetaCyc, so a group may be only a fragment of its pathway.

1. ribose-5-phosphate isomerase (RPI), EC 5.3.1.6
   alpha-D-Ribose 5-phosphate <=> D-Ribulose 5-phosphate  (cytosol)
   Genes: rpiA or rpiB

2. ribulose 5-phosphate 3-epimerase (RPE), EC 5.1.3.1
   D-Ribulose 5-phosphate <=> D-Xylulose 5-phosphate  (cytosol)
   Genes: rpe or sgcE

3. transketolase (TKT1), EC 2.2.1.1
   alpha-D-Ribose 5-phosphate + D-Xylulose 5-phosphate <=> Sedoheptulose 7-phosphate + Glyceraldehyde 3-phosphate  (cytosol)
   Genes: tktA or tktB

4. transaldolase (TALA), EC 2.2.1.2
   Sedoheptulose 7-phosphate + Glyceraldehyde 3-phosphate <=> D-Erythrose 4-phosphate + D-Fructose 6-phosphate  (cytosol)
   Genes: talA or talB

5. transketolase (TKT2), EC 2.2.1.1
   D-Erythrose 4-phosphate + D-Xylulose 5-phosphate <=> D-Fructose 6-phosphate + Glyceraldehyde 3-phosphate  (cytosol)
   Genes: tktB or tktA

6. glucose 6-phosphate dehydrogenase (G6PDH2r), EC 1.1.1.363, 1.1.1.49
   D-Glucose 6-phosphate + NADP+ <=> NADPH + H+ + 6-phospho-D-glucono-1,5-lactone  (cytosol)
   Genes: zwf

7. _6-phosphogluconolactonase (PGL), EC 3.1.1.31
   H2O + 6-phospho-D-glucono-1,5-lactone => H+ + 6-Phospho-D-gluconate  (cytosol)
   Genes: pgl

8. _6-phosphogluconate dehydratase (EDD), EC 4.2.1.12
   6-Phospho-D-gluconate => H2O + 2-Dehydro-3-deoxy-D-gluconate 6-phosphate  (cytosol)
   Genes: edd

9. _2-dehydro-3-deoxy-phosphogluconate aldolase (EDA), EC 4.1.2.14, 4.1.2.55
   2-Dehydro-3-deoxy-D-gluconate 6-phosphate => Pyruvate + Glyceraldehyde 3-phosphate  (cytosol)
   Genes: eda

10. phosphogluconate dehydrogenase (GND), EC 1.1.1.351, 1.1.1.44
   NADP+ + 6-Phospho-D-gluconate => CO2 + NADPH + D-Ribulose 5-phosphate  (cytosol)
   Genes: gnd